One subsystem of SRR9275370.asm1 (Gibbons-Lab/2021_microbiome_course_data), a genome-scale metabolic model of an organism or community that the file does not name: 4 reactions and 7 genes.
The model file names no subsystems; reactions are grouped by the subsystem or pathway that their identifiers have in BiGG, VMH, KEGG or MetaCyc, so a group may be only a fragment of its pathway.

reaction | equation | compartment | EC | gene rule | PMID
Methylglyoxal synthase | Dihydroxyacetone phosphate -> Methylglyoxal + Phosphate | cytosol | 4.2.3.3 | k141_57_22 (can also be spontaneous) | -
Aldose reductase (methylglyoxal) | H+ + Methylglyoxal + NADPH -> Acetol cytosol + NADP+ | cytosol | 1.1.1.- | k141_0_38 or k141_11_29 or k141_22_4 or k141_33_16 | -
D-Lactaldehyde:NAD+ 1-oxidoreductase | H+ + Methylglyoxal + NADH -> D-Lactaldehyde + NAD+ | cytosol | 1.1.1.78, 1.1.1.79 | k141_0_38 or k141_11_29 or k141_54_15 | -
Lacaldehyde reductase (R-propane-1,2-diol forming) | H+ + D-Lactaldehyde + NADH <-> (R)-Propane-1,2-diol + NAD+ | cytosol | 1.1.1.77 | k141_0_38 or k141_31_21 | -

Genes: k141_0_38, k141_11_29, k141_22_4, k141_33_16, k141_54_15, k141_31_21, k141_57_22

Subsystem: Methylglyoxal Metabolism